One subsystem of AGORA2 Pseudomonas aeruginosa MPAO1 P1, a genome-scale metabolic model of Pseudomonas aeruginosa MPAO1 P1, version 2.01: 29 reactions and 51 genes.
Reactions are grouped by the subsystem they have in other AGORA2 strains.

1. N-Formyl-L-methionylaminoacyl-tRNA amidohydrolase
   H2O + N-Formyl-L-methionylaminoacyl-tRNA ⇌ Formate + H+ + L-Methionylaminoacyl-tRNA  (cytoplasm)
   Genes: O1O_RS45465

2. 2-Hydroxy-3-keto-5-methylthiopentenyl-1-phosphate isomerase, EC 5.3.2.5
   2-Hydroxy-3-keto-5-methylthiopentenyl-1-phosphate → 2,3-diketo-5-methylthio-1-phosphopentane  (cytoplasm)
   Genes: O1O_RS53545

3. Acireductone Synthase (Homo Sapiens)
   2,3-diketo-5-methylthio-1-phosphopentane + H2O → 1,2-Dihydroxy-5-(Methylthio)Pent-1-En-3-One + H+ + phosphate  (cytoplasm)
   Genes: O1O_RS53545

4. Acireductone Dixoygenase 1 (Homo Sapiens)
   1,2-Dihydroxy-5-(Methylthio)Pent-1-En-3-One + O2 → 2-keto-4-methylthiobutyrate + Formate + H+  (cytoplasm)
   Genes: O1O_RS53540

5. 2-keto-4-methylthiobutyrate transamination, EC 2.6.1.5, 2.6.1.57
   2-keto-4-methylthiobutyrate + L-glutamate → 2-Oxoglutarate + L-methionine  (cytoplasm)
   Genes: O1O_RS44460

6. Methionine Adenosyltransferase, EC 2.5.1.6
   ATP + H2O + L-methionine → S-Adenosyl-L-methionine + phosphate + Diphosphate  (cytoplasm)
   Genes: O1O_RS39175

7. Methyltransferase, EC 2.1.1.-
   5 Methyltetrahydropteroyltri L glutamate + S-Adenosyl-L-homocysteine + H+ ⇌ S-Adenosyl-L-methionine + Tetrahydropteroyltri L glutamate  (cytoplasm)
   Genes: O1O_RS56745 or WP_003114925.1

8. S-adenosyl-L-methionine:(S)-coclaurine-N-methyltransferase
   S-Adenosyl-L-methionine + (S)-Coclaurine ⇌ S-Adenosyl-L-homocysteine + H+ + (S)-N-Methylcoclaurine  (cytoplasm)
   Genes: O1O_RS40275 or WP_003113340.1

9. Adenosylhomocysteinase, EC 3.3.1.1
   S-Adenosyl-L-homocysteine + H2O ⇌ Adenosine + L-homocysteine  (cytoplasm)
   Genes: WP_003099900.1 or O1O_RS56525 or O1O_RS44225 or O1O_RS46465 or O1O_RS53505

10. O-Acetyl-L-homoserine acetate-lyase, EC 2.5.1.49
   O-Acetyl-L-homoserine + Reduced thioredoxin + thiosulfate(2-) ⇌ Acetate + H+ + L-homocysteine + Sulfite + Oxidized thioredoxin  (cytoplasm)
   Genes: O1O_RS52975 or O1O_RS46245 or O1O_RS49875 or O1O_RS49865

11. cysteine synthase (Thiosulfate), EC 2.5.1.47
   O-Acetyl-L-serine + Reduced thioredoxin + thiosulfate(2-) ⇌ Acetate + L-cysteine + H+ + Sulfite + Oxidized thioredoxin  (cytoplasm)
   Genes: O1O_RS32190 or O1O_RS39725 or WP_003113282.1 or O1O_RS51405

12. Cysteine Desulfhydrase, EC 4.4.1.1
   L-cysteine + H2O → Hydrogen sulfide + Ammonium + Pyruvate  (cytoplasm)
   Genes: WP_003100953.1 or O1O_RS56365

13. O-acetylhomoserine (thiol)-lyase, EC 2.5.1.49
   O-Acetyl-L-homoserine + Hydrogen sulfide → Acetate + H+ + L-homocysteine  (cytoplasm)
   Genes: 1131757.3.5531.peg

14. Cystathionine Beta-Synthase, EC 4.2.1.22
   L-homocysteine + L-serine → L-cystathionine + H2O  (cytoplasm)
   Genes: 1131757.3.2028_5.peg or 1131757.3.4436_5.peg or 1131757.3.5442_8.peg or 1131757.3.616_7.peg

15. Cystathionine G-Lyase, EC 4.4.1.1
   L-cystathionine + H2O → 2-Oxobutanoate + L-cysteine + Ammonium  (cytoplasm)
   Genes: WP_003100953.1 or O1O_RS56365

16. Methionine Synthase, EC 2.1.1.13
   5-Methyltetrahydrofolate + L-homocysteine → H+ + L-methionine + 5,6,7,8-Tetrahydrofolate  (cytoplasm)
   Genes: 1131757.3.2657.peg

17. L-methionine-S-oxide reductase, reversible, EC 1.8.4.13, 1.8.4.14
   L-Methionine Sulfoxide + Reduced thioredoxin ⇌ H2O + L-methionine + Oxidized thioredoxin  (cytoplasm)
   Genes: O1O_RS52940

18. 5 methyltetrahydropteroyltriglutamate homocysteine S methyltransferase, EC 2.1.1.14
   5 Methyltetrahydropteroyltri L glutamate + L-homocysteine → L-methionine + Tetrahydropteroyltri L glutamate  (cytoplasm)
   Genes: 1131757.3.5521_18.peg

19. cysteine synthase, EC 2.5.1.47
   O-Acetyl-L-serine + Hydrogen sulfide → Acetate + L-cysteine + H+  (cytoplasm)
   Genes: 1131757.3.2028_5.peg or 1131757.3.4436_5.peg or 1131757.3.5442_8.peg or 1131757.3.616_7.peg

20. O-succinylhomoserine lyase (H2S), irreversible, EC 4.2.99.9
   Hydrogen sulfide + O-Succinyl-L-homoserine → H+ + L-homocysteine + Succinate  (cytoplasm)
   Genes: WP_003113933.1 or O1O_RS52975 or O1O_RS46245

21. 3-sulfolactate bisulfite-lyase
   3-Sulfolactate ⇌ H+ + Pyruvate + Sulfite  (cytoplasm)
   Genes: WP_003112706.1 or O1O_RS36045 or O1O_RS52160 or WP_003113333.1 or WP_003112890.1 or WP_003101793.1 or O1O_RS34005

22. 3-Mercaptopyruvate:Cyanide Sulfurtransferase, EC 2.8.1.2
   3-mercaptopyruvate + Sulfite → Pyruvate + thiosulfate(2-)  (cytoplasm)
   Genes: O1O_RS39410 or WP_003103330.1

23. S-adenosyl-L-methionine:S-adenosyl-L-methionine 3-amino-3-carboxypropyltransferase
   3 S-Adenosyl-L-methionine ⇌ 3 5-Methylthioadenosine + 4 H+ + Nicotianamine  (cytoplasm)
   Genes: O1O_RS51405 or WP_003113282.1 or O1O_RS39725 or O1O_RS32190

24. homoserine O-succinyltransferase, EC 2.3.1.46
   L-homoserine + Succinyl-CoA → CoA + O-Succinyl-L-homoserine  (cytoplasm)
   Genes: 1131757.3.5432.peg

25. 3-Mercaptolactate:NAD+ Oxidoreductase, EC 1.1.1.27
   3-Mercaptolactate + NAD+ ⇌ H+ + 3-mercaptopyruvate + NADH  (cytoplasm)
   Genes: O1O_RS52610 or O1O_RS45770

26. 3-Mercaptopyruvate Sulfurtransferase, EC 2.8.1.2
   hydrogen cyanide + 3-mercaptopyruvate → H+ + Pyruvate + thiocyanate  (cytoplasm)
   Genes: O1O_RS39410 or WP_003103330.1

27. RE3009C
   Phosphoadenosine phosphosulfate + Reduced thioredoxin → 2 H+ + adenosine 3,5-bismonophosphate(4-) + Sulfite + Oxidized thioredoxin  (cytoplasm)
   Genes: O1O_RS42355 and O1O_RS42355

28. Serine acetyltransferase (EC 2.3.1.30)
   Acetyl-CoA + L-serine → O-Acetyl-L-serine + CoA  (cytoplasm)
   Genes: 1131757.3.2986_1.peg

29. L-Serine Ammonia-Lyase Ec:4.3.1.17
   L-serine → Ammonium + Pyruvate  (cytoplasm)
   Genes: WP_003111339.1 or WP_003113084.1 or ((O1O_RS51865 or O1O_RS37870) and (O1O_RS51865 or O1O_RS37870))

Genes: O1O_RS56745, WP_003114925.1, WP_003099900.1, O1O_RS56525, O1O_RS44225, O1O_RS46465, O1O_RS53505, 1131757.3.5531.peg, O1O_RS52975, O1O_RS46245, O1O_RS49875, O1O_RS49865, O1O_RS40275, WP_003113340.1, O1O_RS51405, WP_003113282.1, O1O_RS39725, O1O_RS32190, WP_003100953.1, O1O_RS56365, 1131757.3.2028_5.peg, 1131757.3.4436_5.peg, 1131757.3.5442_8.peg, 1131757.3.616_7.peg, O1O_RS53540, O1O_RS53545, O1O_RS45465, O1O_RS39410, WP_003103330.1, 1131757.3.5432.peg, O1O_RS52610, O1O_RS45770, O1O_RS39175, 1131757.3.2657.peg, O1O_RS52940, 1131757.3.5521_18.peg, O1O_RS42355, 1131757.3.2986_1.peg, WP_003113933.1, WP_003112706.1, O1O_RS36045, O1O_RS52160, WP_003113333.1, WP_003112890.1, WP_003101793.1, O1O_RS34005, O1O_RS44460, WP_003111339.1, WP_003113084.1, O1O_RS51865, O1O_RS37870

Subsystem: Methionine and cysteine metabolism